Valine, leucine and isoleucine degradation in an organism or community that the file does not name
Subsystem of SRR9275559.asm1 (Gibbons-Lab/2021_microbiome_course_data), a genome-scale metabolic model of an organism or community that the file does not name. It holds 6 reactions and 4 genes.
The model file names no subsystems; reactions are grouped by the subsystem or pathway that their identifiers have in BiGG, VMH, KEGG or MetaCyc, so a group may be only a fragment of its pathway.

1. 3-hydroxyacyl-CoA dehydratase (3-hydroxyisobutyryl-CoA) (mitochondria) (ECOAH12), EC 4.2.1.17
   2-Methylprop-2-enoyl-CoA + H2O -> (S)-3-Hydroxyisobutyryl-CoA  (cytosol)
   Rhea 31175, 31176; KEGG R04224; MetaNetX MNXR138263

2. Methylcrotonoyl-CoA carboxylase (MCCC), EC 6.4.1.4
   3-Methylbut-2-enoyl-CoA + ATP + Bicarbonate -> 3-Methylglutaconyl-CoA + ADP + H+ + Phosphate  (cytosol)
   Genes: k141_44_8 or (k141_44_7 and k141_44_8)
   KEGG R04138; MetaNetX MNXR101411

3. Methylglutaconyl-CoA hydratase (MGCH), EC 4.2.1.18
   3-Methylglutaconyl-CoA + H2O <-> Hydroxymethylglutaryl CoA  (cytosol)
   MetaNetX MNXR101513

4. 2-oxoisovalerate dehydrogenase (acylating; 4-methyl-2-oxopentaoate) (OIVD1r), EC 1.2.1.25
   4-Methyl-2-oxopentanoate + CoA + NAD+ <-> CO2 + Isovaleryl-CoA + NADH  (cytosol)
   Genes: k141_55_53 or k141_58_94
   Rhea 25177, 25178; KEGG R01651; MetaNetX MNXR102172

5. 2-oxoisovalerate dehydrogenase (acylating; 3-methyl-2-oxobutanoate) (OIVD2), EC 1.2.1.25
   3-Methyl-2-oxobutanoate + CoA + NAD+ -> CO2 + Isobutyryl-CoA + NADH  (cytosol)
   Genes: k141_55_53 or k141_58_94
   Rhea 13997, 13998; KEGG R01210; MetaNetX MNXR102173

6. 2-oxoisovalerate dehydrogenase (acylating; 3-methyl-2-oxopentanoate) (OIVD3), EC 1.2.1.25
   (S)-3-Methyl-2-oxopentanoate + CoA + NAD+ -> 2-Methylbutanoyl-CoA + CO2 + NADH  (cytosol)
   Genes: k141_55_53 or k141_58_94
   Rhea 30907, 30908; MetaNetX MNXR102174

Genes: k141_44_8, k141_44_7, k141_55_53, k141_58_94